One subsystem of AGORA2 Lactobacillus jensenii 115 3 CHN, a genome-scale metabolic model of Lactobacillus jensenii 115 3 CHN, version 2.01: 61 reactions and 45 genes.
Reactions are grouped by the subsystem they have in other AGORA2 strains.

1. 2,3-Cyclic UMP 3-nucleotidohydrolase, EC 3.1.4.16
   2,3-cyclic UMP(1-) + H2O -> 3-UMP(2-) + H+  (cytoplasm)
   Genes: HMPREF0974_RS03755 or WP_006587659.1

2. 2,3-Cyclic CMP 3-nucleotidohydrolase, EC 3.1.4.16
   2,3-Cyclic CMP + H2O -> 3-cmp + H+  (cytoplasm)
   Genes: WP_006587659.1 or HMPREF0974_RS03755

3. 2,3-Cyclic AMP 3-nucleotidohydrolase, EC 3.1.4.16
   2,3-Cyclic AMP + H2O -> 3-AMP(2-) + H+  (cytoplasm)
   Genes: WP_006587659.1 or HMPREF0974_RS03755

4. 2,3-Cyclic GMP 3-nucleotidohydrolase, EC 3.1.4.16
   2,3-Cyclic GMP + H2O -> 3-GMP + H+  (cytoplasm)
   Genes: WP_006587659.1 or HMPREF0974_RS03755

5. Adenylate Kinase, EC 2.7.4.3
   AMP + ATP <-> 2 ADP  (cytoplasm)
   Genes: 575605.3.889_17.peg

6. adenylate kinase (Inorganic triphosphate), EC 2.7.4.3
   AMP + triphosphate(5-) <-> ADP + Diphosphate  (cytoplasm)
   Genes: BUE77_RS01975 [WP_006585185.1] or HMPREF0974_RS04595

7. Adentylate Kinase (GTP), EC 2.7.4.10, 2.7.4.4
   AMP + GTP <-> ADP + GDP  (cytoplasm)
   Genes: 575605.3.889_17.peg

8. Adenylate Cyclase, EC 4.6.1.1
   ATP -> 3,5-cyclic AMP(1-) + Diphosphate  (cytoplasm)
   Genes: HMPREF0974_RS02145 or WP_006587039.1 or HMPREF0974_RS02145 or WP_006587039.1

9. Adenosine Kinase, EC 2.7.1.20, 2.7.1.74
   Adenosine + ATP -> ADP + AMP + H+  (cytoplasm)
   Genes: WP_006587149.1 or HMPREF0974_RS02880

10. ADPribose Diphosphatase, EC 3.6.1.13
   ADPribose + H2O -> AMP + 2 H+ + alpha-D-Ribose 5-phosphate  (cytoplasm)
   Genes: HMPREF0974_RS03485 or WP_006586566.1

11. 3, 5-Bisphosphate Nucleotidase, EC 3.1.3.7, 3.1.3.97
   H2O + adenosine 3,5-bismonophosphate(4-) -> AMP + phosphate  (cytoplasm)

12. ATPcytidine 5-Phosphotransferase, EC 2.7.1.213, 2.7.1.48
   ATP + Cytidine -> ADP + CMP + H+  (cytoplasm)
   Genes: HMPREF0974_RS02450 or WP_006587099.1

13. cytidine kinase (GTP), EC 2.7.1.213, 2.7.1.48
   Cytidine + GTP -> CMP + GDP + H+  (cytoplasm)
   Genes: HMPREF0974_RS02450 or WP_006587099.1

14. Cytidylate Kinase (CMP), EC 2.7.4.14, 2.7.4.25
   ATP + CMP <-> ADP + CDP  (cytoplasm)
   Genes: HMPREF0974_RS03830 or WP_006587240.1

15. adenylate kinase (CTP)
   AMP + CTP <-> ADP + CDP  (cytoplasm)
   Genes: 575605.3.889_17.peg

16. Nucleoside-Diphosphate Kinase (ATP:CDP), EC 2.7.4.6
   ATP + CDP <-> ADP + CTP  (cytoplasm)
   Genes: HMPREF0974_RS07095 or WP_006587599.1

17. ribonucleoside-triphosphate reductase (CTP), EC 1.17.4.2
   CTP + Reduced thioredoxin -> dCTP + H2O + Oxidized thioredoxin  (cytoplasm)
   Genes: HMPREF0974_RS05255

18. adenylate kinase (dCTP)
   AMP + dCTP <-> ADP + dCDP  (cytoplasm)
   Genes: 575605.3.889_17.peg

19. Cytidylate Kinase (dCMP), EC 2.7.4.13, 2.7.4.14, 2.7.4.25
   ATP + dCMP <-> ADP + dCDP  (cytoplasm)
   Genes: HMPREF0974_RS03830 or WP_006587240.1

20. Nucleoside-Diphosphate Kinase (ATP:dCDP), EC 2.7.4.6
   ATP + dCDP <-> ADP + dCTP  (cytoplasm)
   Genes: HMPREF0974_RS07095 or WP_006587599.1

21. Deoxyadenosine Deaminase, EC 3.5.4.4
   2-deoxyadenosine + H2O + H+ -> Deoxyinosine + Ammonium  (cytoplasm)
   Genes: HMPREF0974_RS02520 or WP_006587488.1

22. Deoxyadenosine Kinase, EC 2.7.1.145, 2.7.1.74, 2.7.1.76
   ATP + 2-deoxyadenosine -> ADP + dAMP(2-) + H+  (cytoplasm)
   Genes: (HMPREF0974_RS05890 or HMPREF0974_RS05895) and (WP_006587516.1 or WP_006586030.1 or HMPREF0974_RS05895 or HMPREF0974_RS05890)

23. ATP:AMP Phosphotransferase Ec:2.7.4.11
   ATP + dAMP(2-) <-> ADP + dADP  (cytoplasm)
   Genes: BUE77_RS01975 [WP_006585185.1] or HMPREF0974_RS04595

24. adenylate kinase (dATP)
   AMP + dATP <-> ADP + dADP  (cytoplasm)
   Genes: 575605.3.889_17.peg

25. guanylate kinase (GMPdATP), EC 2.7.4.8
   dATP + GMP <-> dADP + GDP  (cytoplasm)
   Genes: HMPREF0974_RS07125 or WP_006586255.1 or WP_006586924.1 or HMPREF0974_RS01275

26. Nucleoside-Diphosphate Kinase (ATP:dADP), EC 2.7.4.6
   ATP + dADP <-> ADP + dATP  (cytoplasm)
   Genes: HMPREF0974_RS07095 or WP_006587599.1

27. Deoxyuridine Kinase (ATP:Deoxyuridine), EC 2.7.1.145, 2.7.1.21
   ATP + Deoxyuridine -> ADP + dUMP + H+  (cytoplasm)
   Genes: WP_006586515.1 or HMPREF0974_RS03235

28. Thymidylate Synthase, EC 2.1.1.45
   dUMP + 5,10-Methylenetetrahydrofolate -> 7,8-Dihydrofolate + dTMP  (cytoplasm)
   Genes: 575605.3.220_20.peg

29. DTMP Kinase, EC 2.7.4.12, 2.7.4.13, 2.7.4.9
   ATP + dTMP -> ADP + dTDP  (cytoplasm)
   Genes: HMPREF0974_RS04340 or WP_006587669.1

30. adenylate kinase (dTTP)
   AMP + dTTP <-> ADP + dTDP  (cytoplasm)
   Genes: 575605.3.889_17.peg

31. Nucleoside-Diphosphate Kinase (ATP:dTDP), EC 2.7.4.6
   ATP + dTDP <-> ADP + dTTP  (cytoplasm)
   Genes: HMPREF0974_RS07095 or WP_006587599.1

32. ATP:dUMP Phosphotransferase, EC 3.2.1.18
   ATP + dUMP <-> ADP + dUDP  (cytoplasm)
   Genes: HMPREF0974_RS07125 or HMPREF0974_RS01275 or WP_006586255.1 or WP_006586924.1 or WP_006587669.1

33. adenylate kinase (dUTP)
   AMP + dUTP <-> ADP + dUDP  (cytoplasm)
   Genes: 575605.3.889_17.peg

34. Nucleoside-Diphosphate Kinase (ATP:dUDP), EC 2.7.4.6
   ATP + dUDP <-> ADP + dUTP  (cytoplasm)
   Genes: HMPREF0974_RS07095 or WP_006587599.1

35. Guanosine ribohydrolase, EC 3.2.2.1
   Guanosine + H2O -> Guanine + D-ribose  (cytoplasm)
   Genes: HMPREF0974_RS04925 or HMPREF0974_RS05415 or HMPREF0974_RS03695 or HMPREF0974_RS02375

36. Inosine hydrolase, EC 3.2.2.8
   H2O + Inosine -> Hypoxanthine + D-ribose  (cytoplasm)
   Genes: HMPREF0974_RS05415 or HMPREF0974_RS02375 or HMPREF0974_RS03695 or HMPREF0974_RS04925 or WP_006586449.1

37. Nucleoside-Diphosphate Kinase (ATP:GDP), EC 2.7.4.6
   ATP + GDP <-> ADP + GTP  (cytoplasm)
   Genes: HMPREF0974_RS07095 or WP_006587599.1

38. Nucleoside-Diphosphate Kinase (ATP:DIDP), EC 2.7.4.6
   ATP + dIDP <-> ADP + dITP(4-)  (cytoplasm)
   Genes: WP_006587599.1

39. Nucleoside-Diphosphate Kinase (ATP:UDP), EC 2.7.4.6
   ATP + UDP <-> ADP + UTP  (cytoplasm)
   Genes: 575605.3.1380_16.peg

40. CTP Synthase (NH3), EC 6.3.4.2
   ATP + Ammonium + UTP -> ADP + CTP + 2 H+ + phosphate  (cytoplasm)
   Genes: HMPREF0974_RS05000

41. UTPcytidine 5-phosphotransferase, EC 2.7.1.48
   Cytidine + UTP -> CMP + H+ + UDP  (cytoplasm)
   Genes: HMPREF0974_RS02450 or WP_006587099.1

42. ribonucleoside-triphosphate reductase (UTP), EC 1.17.4.2
   Reduced thioredoxin + UTP -> dUTP + H2O + Oxidized thioredoxin  (cytoplasm)
   Genes: HMPREF0974_RS05255

43. Uridine triphosphate:AMP phosphotransferase, EC 2.7.4.10
   AMP + UTP <-> ADP + UDP  (cytoplasm)
   Genes: 575605.3.889_17.peg

44. ATP:nucleoside-phosphate phosphotransferase
   ATP + Nucleoside phosphate <-> ADP + Nucleoside diphosphate  (cytoplasm)
   Genes: WP_006586255.1 or WP_006586924.1 or HMPREF0974_RS01275 or HMPREF0974_RS07125

45. NTP phosphohydrolase
   H2O + Nucleoside triphosphate <-> H+ + Nucleoside diphosphate + phosphate  (cytoplasm)
   Genes: WP_006586373.1

46. ribonucleoside-triphosphate reductase (ATP), EC 1.17.4.2
   ATP + Reduced thioredoxin -> dATP + H2O + Oxidized thioredoxin  (cytoplasm)
   Genes: HMPREF0974_RS05255

47. ribonucleoside-triphosphate reductase (GTP), EC 1.17.4.2
   GTP + Reduced thioredoxin -> dGTP + H2O + Oxidized thioredoxin  (cytoplasm)
   Genes: HMPREF0974_RS05255

48. adenylate kinase (dGTP)
   AMP + dGTP <-> ADP + dGDP  (cytoplasm)
   Genes: 575605.3.889_17.peg

49. Deoxyguanylate Kinase (dGMP:ATP), EC 2.7.4.12, 2.7.4.13, 2.7.4.8
   ATP + dGMP <-> ADP + dGDP  (cytoplasm)
   Genes: WP_006586255.1 or WP_006586924.1 or HMPREF0974_RS01275 or HMPREF0974_RS07125 or HMPREF0974_RS01275 or WP_006586255.1 or WP_006586924.1 or HMPREF0974_RS07125

50. Nucleoside-Diphosphate Kinase (ATP:dGDP), EC 2.7.4.6
   ATP + dGDP <-> ADP + dGTP  (cytoplasm)
   Genes: HMPREF0974_RS07095 or WP_006587599.1

51. Thymidine Kinase (ATP:Thymidine), EC 2.7.1.145, 2.7.1.21
   ATP + Thymidine -> ADP + dTMP + H+  (cytoplasm)
   Genes: HMPREF0974_RS03235 or WP_006586515.1

52. UMP Kinase, EC 2.7.4.14, 2.7.4.22, 2.7.4.4
   ATP + UMP <-> ADP + UDP  (cytoplasm)
   Genes: HMPREF0974_RS04595 or BUE77_RS01975 [WP_006585185.1] or HMPREF0974_RS01275 or WP_006586924.1 or WP_006586255.1 or HMPREF0974_RS07125

53. Xanthosine hydrolase, EC 3.2.2.8
   H2O + xanthosine -> D-ribose + Xanthine  (cytoplasm)
   Genes: HMPREF0974_RS04925 or HMPREF0974_RS05415 or HMPREF0974_RS02375 or HMPREF0974_RS03695

54. ATP:Deoxyguanosine 5-Phosphotransferase, EC 2.7.1.113
   ATP + Deoxyguanosine -> ADP + dGMP + H+  (cytoplasm)
   Genes: ((HMPREF0974_RS05895 or HMPREF0974_RS05890 or WP_006587516.1 or WP_006586030.1) and (HMPREF0974_RS05890 or HMPREF0974_RS05895)) or HMPREF0974_RS05895 or HMPREF0974_RS05890

55. Adenylosuccinate Synthase, EC 6.3.4.4
   L-aspartate + GTP + IMP -> N6-(1,2-Dicarboxyethyl)-AMP + GDP + 2 H+ + phosphate  (cytoplasm)
   Genes: 575605.3.1183.peg

56. ITPcytidine 5-phosphotransferase, EC 2.7.4.14
   Cytidine + ITP(3-) -> CMP + H+ + IDP(3-)  (cytoplasm)
   Genes: HMPREF0974_RS03830 or WP_006587240.1

57. Nucleoside-Diphosphate Kinase (ATP:IDP), EC 2.7.4.6
   ATP + IDP(3-) <-> ADP + ITP(3-)  (cytoplasm)
   Genes: HMPREF0974_RS07095 or WP_006587599.1

58. Guanylate Kinase (GMP:ATP), EC 2.7.4.8
   ATP + GMP <-> ADP + GDP  (cytoplasm)
   Genes: WP_006586255.1 or WP_006586924.1 or HMPREF0974_RS01275 or HMPREF0974_RS07125 or HMPREF0974_RS07125 or HMPREF0974_RS01275 or WP_006586255.1 or WP_006586924.1

59. GMP Reductase, EC 1.7.1.7
   GMP + 2 H+ + NADPH -> IMP + NADP+ + Ammonium  (cytoplasm)
   Genes: 575605.3.1182.peg

60. IMP Dehydrogenase, EC 1.1.1.205
   H2O + IMP + NAD+ -> H+ + NADH + Xanthosine 5-phosphate  (cytoplasm)
   Genes: 575605.3.962_19.peg

61. GMP Synthase, EC 6.3.5.2
   ATP + L-glutamine + H2O + Xanthosine 5-phosphate -> AMP + L-glutamate + GMP + 2 H+ + Diphosphate  (cytoplasm)
   Genes: 575605.3.99_17.peg

Subsystem: Nucleotide interconversion